One subsystem of iYali_411 (rhto-GEM), a genome-scale metabolic model of Yarrowia lipolytica: 12 reactions and 9 genes.

reaction | equation | compartment | EC | gene rule | PMID
3,4-dihydroxy-2-butanone-4-phosphate synthase | D-ribulose 5-phosphate → 2-hydroxy-3-oxobutyl phosphate + formate + H+ | cytoplasm | 4.1.99.12 | YALI0B08965g | 12595523
riboflavin synthase | 2-hydroxy-3-oxobutyl phosphate + 5-amino-6-(D-ribitylamino)uracil → 6,7-dimethyl-8-(1-D-ribityl)lumazine + 2 H2O + phosphate | cytoplasm | 2.5.1.78 | YALI0A12045g | -
riboflavin synthase | 2 6,7-dimethyl-8-(1-D-ribityl)lumazine → 5-amino-6-(D-ribitylamino)uracil + riboflavin | cytoplasm | 2.5.1.9 | YALI0C01111g | -
riboflavin kinase | ATP + riboflavin → ADP + FMN + H+ | cytoplasm | 2.7.1.26 | YALI0B01826g | -
FMN adenylyltransferase | ATP + FMN + H+ → diphosphate + FAD | cytoplasm | 2.7.7.2 | YALI0D25564g | -
acid phosphatase (secreted) | H2O + FMN → phosphate + riboflavin | extracellular | 3.1.3.2 | YALI0C06930g | 13405892
GTP cyclohydrolase II | GTP + 3 H2O → 2,5-diamino-4-hydroxy-6-(5-phosphoribosylamino)pyrimidine + diphosphate + formate + 2 H+ | cytoplasm | 3.5.4.25 | YALI0E02288g | -
2,5-diamino-6-ribosylamino-4(3H)-pyrimidinone 5'-phosphate reductase (NADPH) | 2,5-diamino-4-hydroxy-6-(5-phosphoribosylamino)pyrimidine + H+ + NADPH → 2,5-diamino-6-(5-phosphono)ribitylamino-4(3H)-pyrimidinone + NADP(+) | cytoplasm | 1.1.1.302 | YALI0D06501g | 9068650
2,5-diamino-6-ribitylamino-4(3H)-pyrimidinone 5'-phosphate deaminase | 2,5-diamino-6-(5-phosphono)ribitylamino-4(3H)-pyrimidinone + H+ + H2O → 5-amino-6-(5-phosphoribitylamino)uracil + ammonium | cytoplasm | 3.5.4.26, 5.4.99.28 | YALI0F12199g | 9068650
riboflavin kinase | ATP + riboflavin → ADP + FMN + H+ | mitochondrion | 2.7.1.26 | YALI0B01826g | -
thiamin diphosphatase | 2 H2O + TDP → H+ + 2 phosphate + thiamine | extracellular | 3.1.3.2 | YALI0C06930g | -
thiamin phosphatase | H2O + TMP → phosphate + thiamine | extracellular | 3.1.3.2 | YALI0C06930g | -

Genes: YALI0F12199g, YALI0D06501g, YALI0B08965g, YALI0C06930g, YALI0D25564g, YALI0E02288g, YALI0B01826g, YALI0A12045g, YALI0C01111g

Subsystem: Riboflavin metabolism